SRR9221909.asm1 (Gibbons-Lab/2021_microbiome_course_data): Vitamin B12 and protoheme metabolism
Organism: an organism or community that the file does not name
3 reactions and 3 genes.
The model file names no subsystems; reactions are grouped by the subsystem or pathway that their identifiers have in BiGG, VMH, KEGG or MetaCyc, so a group may be only a fragment of its pathway.

reaction | equation | compartment | EC | gene rule | PMID
GDOCBIK | Adenosyl cobinamide + GTP ⇌ Adenosyl cobinamide phosphate + GDP + H+ | cytosol | - | k79_45_55 | -
SAMU3 | S-Adenosyl-L-methionine + 7 H+ + Uroporphyrinogen III → S-Adenosyl-L-homocysteine + Precorrin-1 | cytosol | - | k79_62_5 or k79_62_7 | -
ALMPC | S-Adenosyl-L-methionine + Precorrin-1 → S-Adenosyl-L-homocysteine + Dihydrosirohydrochlorin + 8 H+ | cytosol | - | k79_62_5 | -

Genes: k79_62_5, k79_45_55, k79_62_7